Frondihabitans sp. Leaf304 (dtriadis/ModelSEEDpy): Tryptophan metabolism
Organism: Frondihabitans sp. Leaf304
5 reactions and 3 genes.
The model file names no subsystems; reactions are grouped by the subsystem or pathway that their identifiers have in BiGG, VMH, KEGG or MetaCyc, so a group may be only a fragment of its pathway.

- H2O + 3-Hydroxy-L-kynurenine -> L-Alanine + H+ + 3-Hydroxyanthranilate in the cytosol. 3-Hydroxy-L-kynurenine hydrolase (EC 3.7.1.3), encoded by ASF54_RS12615.
- H2O + L-Kynurenine <-> L-Alanine + H+ + Anthranilate in the cytosol. L-Kynurenine hydrolase (EC 3.7.1.3), encoded by ASF54_RS12615.
- H2O + Indole-3-acetamide -> NH3 + Indoleacetate in the cytosol. Indole-3-acetamide amidohydrolase (EC 3.5.1.4), encoded by ASF54_RS07180 or ASF54_RS07195.
- 2-Amino-3-carboxymuconate semialdehyde -> H2O + Quinolinate in the cytosol. rxn02989, no gene assigned.
- NAD + CoA + H+ + 2-Oxoadipate -> NADH + CO2 + Glutaryl-CoA in the cytosol. 2-oxoadipate dehydrogenase complex (EC 1.2.4.2, 1.8.1.4, 2.3.1.61), no gene assigned.

Genes: ASF54_RS12615, ASF54_RS07180, ASF54_RS07195